blankName (saracardoso/Metabolic_Models): Amino sugar and nucleotide sugar metabolism
Organism: Homo sapiens
32 reactions and 31 genes.

1. MAR03986
   2 chitin-component + H2O → chitobiose  (extracellular)
   Genes: CHIT1 or CHIA
   Evidence: PMID 17267599 Closed in the default model.

2. MAR03988, EC 3.2.1.52
   chitobiose + H2O → 2 N-acetylglucosamine  (lysosome)
   Genes: HEXB or HEXD or HEXA
   Evidence: PMID 10481922, 2423070, 6219664, 758959

3. MAR04124, EC 4.1.1.35
   H+ + UDP-glucuronate → CO2 + UDP-xylose  (endoplasmic reticulum)
   Genes: UXS1
   Evidence: PMID 11877387

4. MAR04494, EC 2.7.1.1
   ATP + glucosamine → ADP + glucosamine-6-phosphate + H+  (cytosol)
   Genes: GCK or HKDC1 or HK1 or HK2 or HK3
   Evidence: PMID 16906315, 7061426, 7150652, 8717435 Closed in the default model.

5. MAR04299, EC 3.5.99.6
   glucosamine-6-phosphate + H2O → fructose-6-phosphate + H+ + NH3  (cytosol)
   Genes: GNPDA1 or GNPDA2
   Evidence: PMID 10481053, 12965206, 14484386, 7577655

6. MAR04300, EC 2.6.1.16
   fructose-6-phosphate + glutamine → glucosamine-6-phosphate + glutamate  (cytosol)
   Genes: GFPT2 or GFPT1
   Evidence: PMID 10806197, 1247594 Closed in the default model.

7. MAR04628, EC 2.3.1.4
   acetyl-CoA + glucosamine-6-phosphate → CoA + H+ + N-acetylglucosamine-6-phosphate  (cytosol)
   Genes: GNPNAT1
   Evidence: PMID 10777580, 13428743, 2390284

8. MAR04629, EC 3.5.1.25
   H2O + N-acetylglucosamine-6-phosphate → acetate + glucosamine-6-phosphate  (cytosol)
   Genes: AMDHD2 or CEMP1

9. MAR04631, EC 5.4.2.3
   N-acetylglucosamine-6-phosphate → N-acetylglucosamine-1-phosphate  (cytosol)
   Genes: PGM3
   Evidence: PMID 11004509, 1149741

10. MAR04158, EC 2.7.7.23
   H+ + N-acetylglucosamine-1-phosphate + UTP → PPi + UDP-N-acetylglucosamine  (cytosol)
   Genes: UAP1 or UAP1L1
   Evidence: PMID 6303311

11. MAR04159, EC 5.1.3.7
   UDP-N-acetyl-D-galactosamine ⇌ UDP-N-acetylglucosamine  (cytosol)
   Genes: GALE
   Evidence: PMID 11841944, 2820646, 656081

12. MAR04526, EC 5.1.3.14
   H2O + UDP-N-acetylglucosamine → H+ + N-acetyl-D-mannosamine + UDP  (cytosol)
   Genes: GNE
   Evidence: PMID 10431835, 15748884, 3740419, 4337336, 5063602, 5417402, 9305887, 9305888

13. MAR04527, EC 5.1.3.8
   N-acetyl-D-mannosamine ⇌ N-acetylglucosamine  (cytosol)
   Genes: RENBP
   Evidence: PMID 10502668, 11098137, 3977862, 3995085, 6303311, 9990133

14. MAR04524, EC 2.7.1.59
   ATP + N-acetylglucosamine → ADP + H+ + N-acetylglucosamine-6-phosphate  (cytosol)
   Genes: NAGK
   Evidence: PMID 10824116, 9523722

15. MAR04528, EC 2.7.1.60
   ATP + N-acetyl-D-mannosamine → ADP + H+ + N-acetylmannosamine-6-phosphate  (cytosol)
   Genes: GNE
   Evidence: PMID 10431835, 6303311

16. MAR04529, EC 2.5.1.56, 2.5.1.57
   H2O + N-acetylmannosamine-6-phosphate + PEP → N-acetylneuraminate-9-phosphate + Pi  (cytosol)
   Genes: NANS
   Evidence: PMID 10749855, 11886839, 3977862, 6093772

17. MAR04530, EC 3.1.3.29
   H2O + N-acetylneuraminate-9-phosphate → N-acetylneuraminate + Pi  (cytosol)
   Genes: NANP
   Evidence: PMID 16237198, 6093772, 6651781

18. MAR04531, EC 1.14.18.2
   H+ + N-acetylneuraminate + NADH + O2 → H2O + NAD+ + neungc  (cytosol)
   Evidence: PMID 11522391, 12192086

19. MAR04532, EC 2.7.7.43
   CMP-neuNGc + PPi ⇌ CTP + neungc  (cytosol)
   Genes: CMAS
   Evidence: PMID 1577759, 422125, 4288894, 4803836, 9689047

20. MAR08377, EC 2.7.7.43
   CTP + N-acetylneuraminate → CMP-N-acetylneuraminate + PPi  (cytosol)
   Genes: CMAS

21. MAR08373
   N-acetyl-D-mannosamine + pyruvate ⇌ N-acetylneuraminate  (cytosol)
   Genes: NPL

22. MAR04525, EC 5.1.3.14
   H2O + UDP-N-acetylglucosamine → H+ + N-acetyl-D-mannosamine + UDP  (endoplasmic reticulum)
   Genes: GNE
   Evidence: PMID 10431835, 15748884, 3740419, 4337336, 5063602, 5417402, 9305887, 9305888

23. MAR04533, EC 1.14.18.2
   CMP-neuNGc + H2O + NAD+ → CMP-N-acetylneuraminate + H+ + NADH + O2  (cytosol)
   Evidence: PMID 11211935, 2249689, 8112313 Closed in the default model.

24. MAR04534, EC 1.14.18.2
   CMP-neuNGc + H2O + NADP+ → CMP-N-acetylneuraminate + H+ + NADPH + O2  (cytosol)
   Evidence: PMID 10052592, 1964451, 2249689

25. MAR04536, EC 2.7.7.43
   CMP-N-acetylneuraminate + PPi ⇌ CTP + N-acetylneuraminate  (nucleus)
   Genes: CMAS
   Evidence: PMID 6084482, 9689047

26. MAR08366
   ATP + N-acetylgalactosamine → ADP + H+ + N-acetylgalactosamine-1-phosphate  (cytosol) Closed in the default model.

27. MAR08368
   H+ + N-acetylgalactosamine-1-phosphate + UTP → PPi + UDP-N-acetyl-D-galactosamine  (cytosol) Closed in the default model.

28. MAR08367
   ITP + N-acetylgalactosamine → H+ + IDP + N-acetylgalactosamine-1-phosphate  (cytosol) Closed in the default model.

29. MAR08371
   H2O + mannose-6-phosphate + PEP → 3-deoxy-D-glycero-D-galacto-2-nonulosonic acid-9-phosphate + Pi  (cytosol)
   Genes: NANS

30. MAR08372
   3-deoxy-D-glycero-D-galacto-2-nonulosonic acid-9-phosphate + H2O → 3-deoxy-D-glycero-D-galacto-2-nonulosonic acid + Pi  (cytosol)

31. MAR08375, EC 3.2.1.14
   chitin-component + H2O → N-acetylglucosamine  (cytosol)
   Genes: MANSC1 or CHI3L1 or CHIT1 or CHIA Closed in the default model.

32. MAR08376, EC 3.2.1.14
   chitin-component + H2O → N-acetylglucosamine  (extracellular)
   Genes: CHIA Closed in the default model.

Genes: CHIT1, CHIA, HEXB, HEXD, HEXA, UXS1, UAP1, UAP1L1, GALE, GNPDA1, GNPDA2, GFPT2, GFPT1, GCK, HKDC1, HK1, HK2, HK3, NAGK, GNE, RENBP, NANS, NANP, CMAS, GNPNAT1, AMDHD2, CEMP1, PGM3, NPL, MANSC1, CHI3L1